One subsystem of Phenylobacterium-zucineum (paromita98/RECONSTRUCTION-OF-GENOME-SCALE-METABOLIC-MODEL), a genome-scale metabolic model of Phenylobacterium zucineum: 4 reactions and 1 gene.

- H+ + O2 + NADH + 4-Chlorobiphenyl -> NAD + cis-2,3-Dihydro-2,3-dihydroxy-4'-chlorobiphenyl in the cytosol. biphenyl,NADH:oxygen oxidoreductase (2,3-hydroxylating) (EC 1.14.12.18), encoded by NC_011144_1_211762_212964. KEGG R05261; MetaNetX MNXR109434.
- H+ + O2 + NADPH + 4-Chlorobiphenyl -> NADP + cis-2,3-Dihydro-2,3-dihydroxy-4'-chlorobiphenyl in the cytosol. rxn03574 (EC 1.14.12.18), encoded by NC_011144_1_211762_212964. KEGG R05262; MetaNetX MNXR109435.
- H+ + O2 + NADH + Biphenyl -> NAD + cis-2,3-Dihydro-2,3-dihydroxybiphenyl in the cytosol. biphenyl,NADH2:oxygen oxidoreductase (2,3-hydroxylating) (EC 1.14.12.18), encoded by NC_011144_1_211762_212964. KEGG R05263; MetaNetX MNXR109436.
- H+ + O2 + NADPH + Biphenyl -> NADP + cis-2,3-Dihydro-2,3-dihydroxybiphenyl in the cytosol. biphenyl,NADH:oxygen oxidoreductase (2,3-hydroxylating) (EC 1.14.12.18), encoded by NC_011144_1_211762_212964. KEGG R05264; MetaNetX MNXR109437.

Subsystem: diphenyl ethers degradation